# Cardiolipin Biosynthesis CL(14:0/a-15:0/16:0/i-24:0) (SMP0299597)

Organism: Mus musculus
Category: Metabolite Pathway / Metabolic

## Description
Cardiolipin (CL) is an important component of the inner mitochondrial membrane where it constitutes about 20% of the total lipid composition. It is essential for the optimal function of numerous enzymes that are involved in mitochondrial energy metabolism (Wikipedia). Cardiolipin biosynthesis occurs mainly in the mitochondria, but there also exists an alternative synthesis route for CDP-diacylglycerol that takes place in the endoplasmic reticulum. This second route may supplement this pathway. All membrane-localized enzymes are coloured dark green in the image. First, dihydroxyacetone phosphate (or glycerone phosphate) from glycolysis is used by the cytosolic enzyme glycerol-3-phosphate dehydrogenase [NAD(+)] to synthesize sn-glycerol 3-phosphate. Second, the mitochondrial outer membrane enzyme glycerol-3-phosphate acyltransferase esterifies an acyl-group to the sn-1 position of sn-glycerol 3-phosphate to form 1-acyl-sn-glycerol 3-phosphate (lysophosphatidic acid or LPA). Third, the enzyme 1-acyl-sn-glycerol-3-phosphate acyltransferase converts LPA into phosphatidic acid (PA or 1,2-diacyl-sn-glycerol 3-phosphate) by esterifying an acyl-group to the sn-2 position of the glycerol backbone. PA is then transferred to the inner mitochondrial membrane to continue cardiolipin synthesis. Fourth, magnesium-dependent phosphatidate cytidylyltransferase catalyzes the conversion of PA into CDP-diacylglycerol. Fifth, CDP-diacylglycerol--glycerol-3-phosphate 3-phosphatidyltransferase synthesizes phosphatidylglycerophosphate (PGP). Sixth, phosphatidylglycerophosphatase and protein-tyrosine phosphatase dephosphorylates PGP to form phosphatidylglycerol (PG). Last, cardiolipin synthase catalyzes the synthesis of cardiolipin by transferring a phosphatidyl group from a second CDP-diacylglycerol to PG. It requires a divalent metal cation cofactor.

## References
PMID 3027100, PMID 3755721, PMID 3015943, PMID 1721057, PMID 16682971, PMID 16141072